Path2Models BMID000000141215: Chloroalkane and chloroalkene degradation
Organism: Acetobacter pasteurianus IFO 3283-26
4 reactions and 5 genes.
The model assigns no subsystems; reactions are grouped by the KEGG pathway of their KEGG reaction, so a group may be only a fragment of its pathway. Arrows are two-way because the pipeline did not curate directions.

1. trans-3-Chloro-2-propene-1-ol:NAD+ oxidoreductase (MNXR15972_i), EC 1.1.1.1
   H(+) + NADH(2-) + trans-3-Chloroallyl aldehyde ⇌ 3-chloroprop-2-en-1-ol + NAD(+)  (intracellular)
   Genes: APA26_00250 or APA26_08590 or APA26_12700

2. cis-3-chloro-2-propene-1-ol:NAD+ oxidoreductase (MNXR15973_i), EC 1.1.1.1
   H(+) + NADH(2-) + cis-3-Chloroallyl aldehyde ⇌ cis-3-chloroprop-2-en-1-ol + NAD(+)  (intracellular)
   Genes: APA26_00250 or APA26_08590 or APA26_12700

3. 2-chloroethanol:cytochrome c oxidoreductase (MNXR59819_i), EC 1.1.2.8
   2 H(+) + chloroacetaldehyde + 2 ferrocytochrome c ⇌ 2 ferricytochrome c + 2-chloroethanol  (intracellular)
   Genes: APA26_00870 or APA26_22100

4. 2-chloroethanol:cytochrome c oxidoreductase (MNXR61041_i), EC 1.1.2.7
   2 H(+) + 2 a reduced cytochrome cL + chloroacetaldehyde ⇌ 2-chloroethanol + 2 Cytochrome cL  (intracellular)
   Genes: APA26_00870 or APA26_22100